A KEGG organism pathway
Organism: Variovorax paradoxus EPS (Prokaryotes > Bacteria > Betaproteobacteria > Variovorax)
The steps and any description are KEGG's general ones. This genome's genes are matched to them by orthology.

[Reaction sequence 1 (genes listed for only part of it)]
1. Pyruvate => (R)-2-Methylmalate. Reaction R07399. No gene is listed for this step.
2. (R)-2-Methylmalate <=> 2-Methylmaleate. (R)-2-Methylmalate <=> 2-Methylmaleate + H2O (R03896, EC 4.2.1.35). Catalysed by 3-isopropylmalate/(R)-2-methylmalate dehydratase large subunit: Varpa_4885, Varpa_0822, Varpa_1567; 3-isopropylmalate/(R)-2-methylmalate dehydratase small subunit: Varpa_4884, Varpa_0823, Varpa_1566.
3. 2-Methylmaleate <=> D-erythro-3-Methylmalate. 2-Methylmaleate + H2O <=> D-erythro-3-Methylmalate (R03898, EC 4.2.1.35). Catalysed by 3-isopropylmalate/(R)-2-methylmalate dehydratase large subunit: Varpa_4885, Varpa_0822, Varpa_1567; 3-isopropylmalate/(R)-2-methylmalate dehydratase small subunit: Varpa_4884, Varpa_0823, Varpa_1566.
4. D-erythro-3-Methylmalate <=> 2-Oxobutanoate. 2-Oxobutanoate + CO2 + NADH + H+ <=> D-erythro-3-Methylmalate + NAD+ (R00994, EC 1.1.1.85). Catalysed by 3-isopropylmalate dehydrogenase: Varpa_4883, Varpa_1565.

[Further reactions]
* Pyruvate => Parapyruvate. Parapyruvate <=> 2 Pyruvate (R00008, EC 4.1.3.17). Catalysed by 4-hydroxy-4-methyl-2-oxoglutarate aldolase: Varpa_2579.
* Pyruvate => (S)-2-Acetolactate. (S)-2-Acetolactate + CO2 <=> 2 Pyruvate (R00226, EC 2.2.1.6). Catalysed by acetolactate synthase I/II/III large subunit: Varpa_0327, Varpa_2551, Varpa_3779, Varpa_3955, Varpa_3590; acetolactate synthase I/III small subunit: Varpa_2552.
* Itaconate <=> Itaconyl-CoA. ATP + Itaconate + CoA <=> ADP + Orthophosphate + Itaconyl-CoA (R02404, EC 6.2.1.5). Catalysed by succinyl-CoA synthetase alpha subunit: Varpa_5914, Varpa_5195; succinyl-CoA synthetase beta subunit: Varpa_5915, Varpa_5196.
* Itaconyl-CoA <=> Itaconate. Succinyl-CoA + Itaconate <=> Succinate + Itaconyl-CoA (R02407, EC 2.8.3.-). Catalysed by itaconate CoA-transferase: Varpa_3861.
* (S)-2-Methylmalate <=> (3S)-Citramalyl-CoA. Succinyl-CoA + (S)-2-Methylmalate <=> Succinate + (3S)-Citramalyl-CoA (R03154, EC 2.8.3.22). Catalysed by itaconate CoA-transferase: Varpa_3861.

This pathway is C5-Branched dibasic acid metabolism - Variovorax paradoxus EPS.
KEGG pathway vpe00660
Class: Metabolism > Carbohydrate metabolism
